Path2Models BMID000000142832: Styrene degradation
Organism: Cyanobacterium aponinum (strain PCC 10605)
2 reactions and 1 gene.
The model assigns no subsystems; reactions are grouped by the KEGG pathway of their KEGG reaction, so a group may be only a fragment of its pathway. Arrows are two-way because the pipeline did not curate directions.

1. 2-phenylacetamide amidohydrolase (MNXR706_i), EC 3.5.1.4
   H(+) + H2O + 2-phenylacetamide ⇌ H(+) + NH4(+) + phenylacetate  (intracellular)
   Genes: Cyan10605_2466
   KEGG R02540

2. R05551 (MNXR55043_i), EC 3.5.1.4, 3.5.1.49
   H2O + acrylamide ⇌ acrylate + NH4(+)  (intracellular)
   Genes: Cyan10605_2466
   KEGG R05551